Planktothrix_agardhii_NIVA-CYA_34_net_KBase_model (jackmeersman/ComputationalBiologyResearch): Amino sugar and nucleotide sugar metabolism
Organism: Planktothrix agardhii
14 reactions and 18 genes.
The model file names no subsystems; reactions are grouped by the subsystem or pathway that their identifiers have in BiGG, VMH, KEGG or MetaCyc, so a group may be only a fragment of its pathway.

- CTP + Neu5Ac -> PPi + H+ + CMP-N-acetylneuraminate in the cytosol_0. CTP N acetylneuraminate cytidylyltransferase (EC 2.7.7.43), encoded by kb|g.215695.CDS.1220 or kb|g.215695.CDS.2855.
- CDPparatose <-> CDPtyvelose in the cytosol_0. CDP-3,6-dideoxy-D-glucose 2-epimerase (EC 5.1.3.10), encoded by kb|g.215695.CDS.1166.
- H2O + N-Acetyl-D-glucosamine 6-phosphate <-> Acetate + D-Glucosamine phosphate in the cytosol_0. N-Acetyl-D-glucosamine-6-phosphate amidohydrolase (EC 3.5.1.25), encoded by kb|g.215695.CDS.1550.
- D-Glucosamine1-phosphate <-> D-Glucosamine phosphate in the cytosol_0. D-Glucosamine 1-phosphate 1,6-phosphomutase (EC 5.4.2.10), encoded by kb|g.215695.CDS.2686 or kb|g.215695.CDS.217 or kb|g.215695.CDS.2757.
- N-Acetyl-D-glucosamine 6-phosphate <-> N-Acetylmannosamine 6-phosphate in the cytosol_0. N-Acetyl-D-glucosamine 6-phosphate 2-epimerase (EC 5.1.3.9), encoded by kb|g.215695.CDS.2433.
- NADP + UDP-MurNAc <-> NADPH + H+ + UDP-N-acetylglucosamine enolpyruvate in the cytosol_0. UDP-N-acetylmuramate:NADP+ oxidoreductase (EC 1.1.1.158, 1.3.1.98), encoded by kb|g.215695.CDS.275.
- UDP-N-acetylglucosamine + Phosphoenolpyruvate <-> Phosphate + UDP-N-acetylglucosamine enolpyruvate in the cytosol_0. Phosphoenolpyruvate UDP N acetyl D glucosamine 1 carboxyvinyl transferase (EC 2.5.1.7), encoded by kb|g.215695.CDS.4187.
- H2O + Chitobiose -> 2 N-Acetyl-D-glucosamine in the cytosol_0. chitobiose N acetylglucosaminohydrolase (EC 3.2.1.52), encoded by kb|g.215695.CDS.4539.
- Acetyl-CoA + D-Glucosamine1-phosphate -> CoA + H+ + N-Acetyl-D-glucosamine1-phosphate in the cytosol_0. Acetyl-CoA:D-glucosamine-1-phosphate N-acetyltransferase (EC 2.3.1.157), encoded by (kb|g.215695.CDS.4021) and (kb|g.215695.CDS.4021).
- UTP + N-Acetyl-D-glucosamine1-phosphate <-> PPi + UDP-N-acetylglucosamine in the cytosol_0. UTP:N-acetyl-alpha-D-glucosamine-1-phosphate uridylyltransferase (EC 2.7.7.23), encoded by ((kb|g.215695.CDS.4021) and (kb|g.215695.CDS.4021)) or ((kb|g.215695.CDS.478)).
- H2O + UDP-N-acetylglucosamine -> UDP + N-Acetyl-D-mannosamine in the cytosol_0. UDP-N-acetyl-D-glucosamine 2-epimerase (EC 3.2.1.183, 5.1.3.14), encoded by kb|g.215695.CDS.1166.
- UDP-N-acetylglucosamine <-> UDP-N-acetyl-D-galactosamine in the cytosol_0. UDP-N-acetyl-D-glucosamine 4-epimerase (EC 5.1.3.2, 5.1.3.7), encoded by kb|g.215695.CDS.4292 or kb|g.215695.CDS.4276 or kb|g.215695.CDS.2483 or kb|g.215695.CDS.2992.
- UDP-N-acetylglucosamine <-> UDP-N-acetyl-D-mannosamine in the cytosol_0. UDP-N-acetyl-D-glucosamine 2-epimerase (EC 5.1.3.14), encoded by kb|g.215695.CDS.1166.
- ATP + D-Galacturonate <-> ADP + H+ + D-Galacturonate 1-phosphate in the cytosol_0. ATP:D-galacturonate 1-phosphotransferase (EC 2.7.1.44), encoded by kb|g.215695.CDS.4262.

Genes: kb|g.215695.CDS.1220, kb|g.215695.CDS.2855, kb|g.215695.CDS.1166, kb|g.215695.CDS.4292, kb|g.215695.CDS.4276, kb|g.215695.CDS.2483, kb|g.215695.CDS.2992, kb|g.215695.CDS.1550, kb|g.215695.CDS.2433, kb|g.215695.CDS.275, kb|g.215695.CDS.4187, kb|g.215695.CDS.4539, kb|g.215695.CDS.4021, kb|g.215695.CDS.4262, kb|g.215695.CDS.2686, kb|g.215695.CDS.217, kb|g.215695.CDS.2757, kb|g.215695.CDS.478